A KEGG organism pathway
Organism: Acholeplasma brassicae (Prokaryotes > Bacteria > Mycoplasmatota > Acholeplasma)
Projected from a reference pathway through KEGG orthologs, so not all of it need apply to this organism.

[Reactions]
* 2-Oxoglutarate => Succinyl-CoA. 2 Reduced ferredoxin + Succinyl-CoA + CO2 + 2 H+ <=> 2 Oxidized ferredoxin + 2-Oxoglutarate + CoA (R01197, EC 1.2.7.11, 1.2.7.3). Catalysed by 2-oxoglutarate/2-oxoacid ferredoxin oxidoreductase subunit alpha: BN85308230; 2-oxoglutarate/2-oxoacid ferredoxin oxidoreductase subunit beta: BN85308240; 2-oxoglutarate ferredoxin oxidoreductase subunit delta: BN85308220; 2-oxoglutarate ferredoxin oxidoreductase subunit gamma: BN85308250.
* Pyruvate => Acetyl-CoA. 2 Reduced ferredoxin + Acetyl-CoA + CO2 + 2 H+ <=> 2 Oxidized ferredoxin + Pyruvate + CoA (R01196, EC 1.2.7.1, 1.2.7.11). Catalysed by 2-oxoglutarate/2-oxoacid ferredoxin oxidoreductase subunit alpha: BN85308230; 2-oxoglutarate/2-oxoacid ferredoxin oxidoreductase subunit beta: BN85308240; pyruvate-ferredoxin/flavodoxin oxidoreductase: nifJ (BN85314020).
* Pyruvate => Acetyl-CoA. Pyruvate + CoA + Oxidized flavodoxin <=> Acetyl-CoA + CO2 + Reduced flavodoxin (R10866, EC 1.2.8.1). Catalysed by pyruvate-ferredoxin/flavodoxin oxidoreductase: nifJ.

Name of this pathway: 2-Oxocarboxylic acid metabolism - Acholeplasma brassicae
KEGG pathway abra01210
Class: Pathway map

[Modules complete in this genome]
* Pyruvate oxidation, pyruvate => acetyl-CoA (M00307)
